One subsystem of Gut microbiome atlas model msp_1525, a genome-scale metabolic model of [Clostridium] hylemonae (metagenomic species pangenome msp_1525): 3 reactions.
The model file names no subsystems; reactions are grouped by the subsystem or pathway that their identifiers have in BiGG, VMH, KEGG or MetaCyc, so a group may be only a fragment of its pathway.

- H2O + trans-2-Enoyl-OPC8-CoA -> 3-Hydroxy-OPC8-CoA in the cytosol. rxn07679 (EC 4.2.1.17, 4.2.1.74), no gene assigned.
- H2O + trans-2-Enoyl-OPC6-CoA -> 3-Hydroxy-OPC6-CoA in the cytosol. rxn07683 (EC 4.2.1.17, 4.2.1.74), no gene assigned.
- H2O + trans-2-Enoyl-OPC4-CoA -> 3-Hydroxy-OPC4-CoA in the cytosol. rxn07687 (EC 4.2.1.17, 4.2.1.74), no gene assigned.

Subsystem: alpha-Linolenic acid metabolism